P3_G1 (Mvgnu/glyclact): Transport
Organism: an organism or community that the file does not name
155 reactions and 116 genes.
The model file names no subsystems; reactions are grouped by the subsystem or pathway that their identifiers have in BiGG, VMH, KEGG or MetaCyc, so a group may be only a fragment of its pathway.

1. 2  hydroxymethyl phenol transport inout via proton symport (2HXMPt6)
   2 Hydroxymethyl phenol [extracellular space] + H+ [extracellular space] <-> 2 Hydroxymethyl phenol [cytosol] + H+ [cytosol]

2. 2 Phosphoglycolate transport inout via proton symport (2PGLYCt6)
   2-Phosphoglycolate [extracellular space] + H+ [extracellular space] <-> 2-Phosphoglycolate [cytosol] + H+ [cytosol]

3. 4-hydroxy-L-threonine transport (4HTHRtex)
   4-Hydroxy-L-threonine [extracellular space] <-> 4-Hydroxy-L-threonine [periplasm]
   Genes: GNFGEFAM_00789 or GNFGEFAM_01322 or GNFGEFAM_01429 or GNFGEFAM_02023 or GNFGEFAM_02833

4. Acetoacetate transport (transport mechanism unknown - evidence from biolog data) (ACAC_Et)
   Acetoacetate [extracellular space] <-> Acetoacetate [cytosol]

5. N-Acetyl-D-glucosamine transport via PEP:Pyr PTS (ACGApts)
   N-Acetyl-D-glucosamine [extracellular space] + Phosphoenolpyruvate [cytosol] -> N-Acetyl-D-glucosamine 6-phosphate [cytosol] + Pyruvate [cytosol]
   Genes: GNFGEFAM_03733 or (GNFGEFAM_00511 and GNFGEFAM_02349) or (GNFGEFAM_02241 and GNFGEFAM_02349)

6. Galactose transport via PTS (GALpts)
   D-Galactose [extracellular space] + Phosphoenolpyruvate [cytosol] <-> D-Galactose 6-phosphate [cytosol] + Pyruvate [cytosol]
   Genes: GNFGEFAM_02349 and GNFGEFAM_03108

7. Lactose transport via PEP:Pyr PTS (LACpts)
   Lactose [extracellular space] + Phosphoenolpyruvate [cytosol] <-> Lactose-6-phosphate [cytosol] + Pyruvate [cytosol]
   Genes: GNFGEFAM_03108

8. Dipeptide transport via ABC system ala-gln (ALAGLNtr)
   Ala-Gln [extracellular space] + ATP [cytosol] + H2O [cytosol] -> ADP [cytosol] + Ala-Gln [cytosol] + H+ [cytosol] + Phosphate [cytosol]
   Genes: GNFGEFAM_02052

9. Dipeptide transport via ABC system ala-gly (ALAGLYtr)
   L-alanylglycine [extracellular space] + ATP [cytosol] + H2O [cytosol] -> ADP [cytosol] + L-alanylglycine [cytosol] + H+ [cytosol] + Phosphate [cytosol]
   Genes: GNFGEFAM_02052

10. Dipeptide transport via ABC system ala-his (ALAHIStr)
   Ala-His [extracellular space] + ATP [cytosol] + H2O [cytosol] -> ADP [cytosol] + Ala-His [cytosol] + H+ [cytosol] + Phosphate [cytosol]
   Genes: GNFGEFAM_02052

11. Dipeptide transport via ABC system ala-leu (ALALEUt)
   Ala-Leu [extracellular space] + ATP [cytosol] + H2O [cytosol] -> ADP [cytosol] + Ala-Leu [cytosol] + H+ [cytosol] + Phosphate [cytosol]
   Genes: GNFGEFAM_02052

12. Dipeptide transport via ABC system ala-thr (ALATHRtr)
   Ala-L-Thr-L [extracellular space] + ATP [cytosol] + H2O [cytosol] -> ADP [cytosol] + Ala-L-Thr-L [cytosol] + H+ [cytosol] + Phosphate [cytosol]
   Genes: GNFGEFAM_02052

13. L-alanine transport via ABC system (ALAabc)
   L-Alanine [extracellular space] + ATP [cytosol] + H2O [cytosol] -> ADP [cytosol] + L-Alanine [cytosol] + H+ [cytosol] + Phosphate [cytosol]
   Genes: GNFGEFAM_01458 or (GNFGEFAM_01432 and GNFGEFAM_01434 and GNFGEFAM_01435)

14. D-Allose transport (transport mechanism unknown - evidence from biolog data) (ALL_D_Et)
   D-Allose [extracellular space] <-> D-Allose [cytosol]

15. ARBT6Pt
   Arbutin 6-phosphate [extracellular space] <-> Arbutin 6-phosphate [cytosol]

16. Arbutin transport via PEPPyr PTS (ARBTpts)
   Arbutin [extracellular space] + Phosphoenolpyruvate [cytosol] -> Arbutin 6-phosphate [cytosol] + Pyruvate [cytosol]
   Genes: GNFGEFAM_02349 or (GNFGEFAM_00511 and GNFGEFAM_02187 and GNFGEFAM_02349)

17. L-arabinose transport via ABC system (ARBabc), EC 3.6.3.17
   L-Arabinose [extracellular space] + ATP [cytosol] + H2O [cytosol] -> ADP [cytosol] + L-Arabinose [cytosol] + H+ [cytosol] + Phosphate [cytosol]
   Genes: GNFGEFAM_01527 and GNFGEFAM_01528

18. L-arabinose transport via proton symport (ARBt2r)
   L-Arabinose [extracellular space] + H+ [extracellular space] -> L-Arabinose [cytosol] + H+ [cytosol]
   Genes: GNFGEFAM_01067

19. L-ascorbate transport via PEP:Pyr PTS (ASCBpts)
   L-Ascorbate [extracellular space] + Phosphoenolpyruvate [cytosol] -> L-ascorbate-6-phosphate [cytosol] + Pyruvate [cytosol]
   Genes: GNFGEFAM_02349 and GNFGEFAM_02781 and GNFGEFAM_02782

20. Arsenite transport via diffusion (extracellular to cytoplasm) (ASO3tex_1)
   Arsenite [cytosol] <-> Arsenite [extracellular space]

21. L-aspartate transport via ABC system (ASPabc), EC 3.6.3.21
   L-Aspartate [extracellular space] + ATP [cytosol] + H2O [cytosol] -> ADP [cytosol] + L-Aspartate [cytosol] + H+ [cytosol] + Phosphate [cytosol]
   Genes: GNFGEFAM_01458

22. Benzaldehyde transport (BZALt)
   Benzaldehyde [cytosol] <-> Benzaldehyde [extracellular space]

23. Calcium efflux  via ABC system (CA2abc1), EC 3.6.3.8
   ATP [cytosol] + Calcium [cytosol] + H2O [cytosol] -> ADP [cytosol] + Calcium [extracellular space] + H+ [cytosol] + Phosphate [cytosol]
   Genes: GNFGEFAM_02290

24. Choline transport via ABC system (CHLabc)
   ATP [cytosol] + Choline [extracellular space] + H2O [cytosol] -> ADP [cytosol] + Choline [cytosol] + H+ [cytosol] + Phosphate [cytosol]
   Genes: GNFGEFAM_01927 or GNFGEFAM_02223

25. MNXR1163 (CHSTEROLt_1)
   ATP [cytosol] + Chsterol c [extracellular space] + H2O [cytosol] -> ADP [cytosol] + Chsterol c [cytosol] + H+ [cytosol] + Phosphate [cytosol]

26. Citrate transport via acetate antiport (CITACt)
   Acetate [extracellular space] + Citrate [cytosol] -> Acetate [cytosol] + Citrate [extracellular space]
   Genes: GNFGEFAM_00231

27. Cobalt transport via ABC system (COabc)
   ATP [cytosol] + Co2+ [extracellular space] + H2O [cytosol] -> ADP [cytosol] + Co2+ [cytosol] + H+ [cytosol] + Phosphate [cytosol]
   Genes: GNFGEFAM_01796

28. Chromate transport out via proton antiport (CRO4t3)
   Chromate [cytosol] + H+ [extracellular space] -> Chromate [extracellular space] + H+ [cytosol]

29. Crotonobetaine transport in via ABC system (CTBTabc)
   ATP [cytosol] + Crotonobetaine [extracellular space] + H2O [cytosol] -> ADP [cytosol] + Crotonobetaine [cytosol] + H+ [cytosol] + Phosphate [cytosol]
   Genes: GNFGEFAM_01927 or GNFGEFAM_02223

30. L-cysteine transport via ABC system (CYSabc), EC 3.6.3.21
   ATP [cytosol] + L-Cysteine [extracellular space] + H2O [cytosol] -> ADP [cytosol] + L-Cysteine [cytosol] + H+ [cytosol] + Phosphate [cytosol]
   Genes: GNFGEFAM_01458

31. Major Facilitator(MFS) TCDB:2.A.1.14.6 (Clt)
   Chloride [extracellular space] <-> Chloride [cytosol]
   Genes: GNFGEFAM_01821

32. Dodecanoate transport via proton symport (DDCAt2pp)
   Dodecanoate (n-C12:0) [periplasm] + H+ [periplasm] -> Dodecanoate (n-C12:0) [cytosol] + H+ [cytosol]
   Genes: GNFGEFAM_02739

33. Dipeptide transport via ABC system  ala asp (DIPEPabc1)
   Ala L asp L [extracellular space] + ATP [cytosol] + H2O [cytosol] -> ADP [cytosol] + Ala L asp L [cytosol] + H+ [cytosol] + Phosphate [cytosol]
   Genes: GNFGEFAM_02052 or (GNFGEFAM_00278 and GNFGEFAM_00279)

34. Dipeptide transport via ABC system  gly glu (DIPEPabc10)
   ATP [cytosol] + Gly glu L [extracellular space] + H2O [cytosol] -> ADP [cytosol] + Gly glu L [cytosol] + H+ [cytosol] + Phosphate [cytosol]
   Genes: GNFGEFAM_02052 or (GNFGEFAM_00278 and GNFGEFAM_00279)

35. Dipeptide transport via ABC system  met ala (DIPEPabc12)
   ATP [cytosol] + H2O [cytosol] + Met L ala L C8H16N2O3S [extracellular space] -> ADP [cytosol] + H+ [cytosol] + Met L ala L C8H16N2O3S [cytosol] + Phosphate [cytosol]
   Genes: GNFGEFAM_02052 or (GNFGEFAM_00278 and GNFGEFAM_00279)

36. Dipeptide transport via ABC system  gly asp (DIPEPabc13)
   ATP [cytosol] + Gly asp L [extracellular space] + H2O [cytosol] -> ADP [cytosol] + Gly asp L [cytosol] + H+ [cytosol] + Phosphate [cytosol]
   Genes: GNFGEFAM_02052 or (GNFGEFAM_00278 and GNFGEFAM_00279)

37. Dipeptide transport via ABC system  gly pro L (DIPEPabc14)
   ATP [cytosol] + Gly pro L C7H12N2O3 [extracellular space] + H2O [cytosol] -> ADP [cytosol] + Gly pro L C7H12N2O3 [cytosol] + H+ [cytosol] + Phosphate [cytosol]
   Genes: GNFGEFAM_02052 or (GNFGEFAM_00278 and GNFGEFAM_00279)

38. Dipeptide transport via ABC system  cgly (DIPEPabc15)
   ATP [cytosol] + Cys Gly [extracellular space] + H2O [cytosol] -> ADP [cytosol] + Cys Gly [cytosol] + H+ [cytosol] + Phosphate [cytosol]
   Genes: GNFGEFAM_02052 or (GNFGEFAM_00278 and GNFGEFAM_00279)

39. Dipeptide transport via ABC system  ala glu (DIPEPabc3)
   Ala L glu L [extracellular space] + ATP [cytosol] + H2O [cytosol] -> ADP [cytosol] + Ala L glu L [cytosol] + H+ [cytosol] + Phosphate [cytosol]
   Genes: GNFGEFAM_02052 or (GNFGEFAM_00278 and GNFGEFAM_00279)

40. Dipeptide transport via ABC system  gly asn (DIPEPabc8)
   ATP [cytosol] + Gly asn L [extracellular space] + H2O [cytosol] -> ADP [cytosol] + Gly asn L [cytosol] + H+ [cytosol] + Phosphate [cytosol]
   Genes: GNFGEFAM_02052 or (GNFGEFAM_00278 and GNFGEFAM_00279)

41. S-methyl-5-thio-D-ribose 1-phosphate transport via diffusion (DRU1Ptex)
   5-Methylthio-5-deoxy-D-ribulose 1-phosphate [cytosol] -> 5-Methylthio-5-deoxy-D-ribulose 1-phosphate [extracellular space]

42. 1-deoxy-d-xyluose transport (DXYLUDtex)
   1-deoxy-D-xylulose [extracellular space] <-> 1-deoxy-D-xylulose [periplasm]
   Genes: GNFGEFAM_00789 or GNFGEFAM_01322 or GNFGEFAM_01429 or GNFGEFAM_02023 or GNFGEFAM_02833

43. Ethanesulfonate transport via ABC system (ETHSabc)
   ATP [cytosol] + Ethanesulfonate [extracellular space] + H2O [cytosol] -> ADP [cytosol] + Ethanesulfonate [cytosol] + H+ [cytosol] + Phosphate [cytosol]

44. Iron (II) transport via ABC system (FE2abc)
   ATP [cytosol] + Fe2+ [extracellular space] + H2O [cytosol] -> ADP [cytosol] + Fe2+ [cytosol] + H+ [cytosol] + Phosphate [cytosol]
   Genes: GNFGEFAM_00317 or (GNFGEFAM_03323 and GNFGEFAM_03461)

45. Iron (III) transport via ABC system (FE3abc), EC 3.6.3.30
   ATP [cytosol] + Iron (Fe3+) [extracellular space] + H2O [cytosol] -> ADP [cytosol] + Iron (Fe3+) [cytosol] + H+ [cytosol] + Phosphate [cytosol]
   Genes: GNFGEFAM_00284 or GNFGEFAM_02058

46. Ferric iron uptake, plasma membrane (FE3t)
   Iron (Fe3+) [extracellular space] <-> Iron (Fe3+) [cytosol]
   Genes: GNFGEFAM_00853 or (GNFGEFAM_00852 and GNFGEFAM_00853)

47. D-fructose transport via PEP:Pyr PTS (FRUpts)
   D-Fructose [extracellular space] + Phosphoenolpyruvate [cytosol] -> D-Fructose 1-phosphate [cytosol] + Pyruvate [cytosol]
   Genes: GNFGEFAM_03733 or (GNFGEFAM_00509 and GNFGEFAM_02349) or (GNFGEFAM_00511 and GNFGEFAM_02349) or (GNFGEFAM_03734 and GNFGEFAM_03735) or (GNFGEFAM_00509 and GNFGEFAM_00511 and GNFGEFAM_02349)

48. L-Fucose transport (transport mechanism unknown - evidence from biolog data) (FUC_L_Et)
   L-Fucose [extracellular space] <-> L-Fucose [cytosol]

49. Galactitol transport via PEP:Pyr PTS (GALTpts)
   Galactitol [extracellular space] + Phosphoenolpyruvate [cytosol] -> Galactitol 1-phosphate [cytosol] + Pyruvate [cytosol]
   Genes: GNFGEFAM_02349 or GNFGEFAM_03733

50. D-Galacturonate transport (transport mechanism unknown - evidence from biolog data) (GALUR_Et)
   D-Galacturonate [extracellular space] <-> D-Galacturonate [cytosol]

51. D-galacturonate transport via proton symport, reversible (GALURt2r)
   D-Galacturonate [extracellular space] + H+ [extracellular space] -> D-Galacturonate [cytosol] + H+ [cytosol]
   Genes: GNFGEFAM_02164

52. D-glucosamine transport via PEP:Pyr PTS (GAMpts)
   D-Glucosamine [extracellular space] + Phosphoenolpyruvate [cytosol] -> D-Glucosamine 6-phosphate [cytosol] + Pyruvate [cytosol]
   Genes: GNFGEFAM_02349 or (GNFGEFAM_00511 and GNFGEFAM_02349)

53. Gamma butyrobetaine transport in via ABC system (GBBTNabc)
   ATP [cytosol] + Gamma-butyrobetaine [extracellular space] + H2O [cytosol] -> ADP [cytosol] + Gamma-butyrobetaine [cytosol] + H+ [cytosol] + Phosphate [cytosol]
   Genes: GNFGEFAM_01927

54. D gluconate transport via proton symport (GLCNt2ir)
   D Gluconate [extracellular space] + H+ [extracellular space] -> D Gluconate [cytosol] + H+ [cytosol]
   Genes: GNFGEFAM_03127

55. D-gluconate transport via proton symport, reversible (GLCNt2r)
   D-Gluconate [extracellular space] + H+ [extracellular space] -> D-Gluconate [cytosol] + H+ [cytosol]
   Genes: GNFGEFAM_03127

56. D-glucuronate transport via proton symport, reversible (GLCURt2r)
   D-Glucuronate [extracellular space] + H+ [extracellular space] -> D-Glucuronate [cytosol] + H+ [cytosol]
   Genes: GNFGEFAM_02164

57. D-glucose transport via ABC system (GLCabc), EC 3.6.3.17
   ATP [cytosol] + D-Glucose [extracellular space] + H2O [cytosol] -> ADP [cytosol] + D-Glucose [cytosol] + H+ [cytosol] + Phosphate [cytosol]
   Genes: GNFGEFAM_01528 or (GNFGEFAM_00142 and GNFGEFAM_01528) or (GNFGEFAM_00142 and GNFGEFAM_01527 and GNFGEFAM_01528)

58. D-glucose transport via PEP:Pyr PTS (GLCpts)
   D-Glucose [extracellular space] + Phosphoenolpyruvate [cytosol] -> D-Glucose 6-phosphate [cytosol] + Pyruvate [cytosol]
   Genes: GNFGEFAM_03733 or GNFGEFAM_03918 or (GNFGEFAM_02241 and GNFGEFAM_02349) or (GNFGEFAM_00071 and GNFGEFAM_02241 and GNFGEFAM_02349) or (GNFGEFAM_00511 and GNFGEFAM_02241 and GNFGEFAM_02349)

59. L-glutamine transport via ABC system (GLNabc), EC 3.6.3.21
   ATP [cytosol] + L-Glutamine [extracellular space] + H2O [cytosol] -> ADP [cytosol] + L-Glutamine [cytosol] + H+ [cytosol] + Phosphate [cytosol]
   Genes: GNFGEFAM_01099 or GNFGEFAM_01458 or (GNFGEFAM_01097 and GNFGEFAM_01099 and GNFGEFAM_01100)

60. L-glutamate transport via ABC system (GLUabc), EC 3.6.3.21
   ATP [cytosol] + L-Glutamate [extracellular space] + H2O [cytosol] -> ADP [cytosol] + L-Glutamate [cytosol] + H+ [cytosol] + Phosphate [cytosol]
   Genes: GNFGEFAM_01458

61. Na+/glutamate symport (GLUt4)
   L-Glutamate [extracellular space] + Sodium [extracellular space] -> L-Glutamate [cytosol] + Sodium [cytosol]
   Genes: GNFGEFAM_01032 or GNFGEFAM_02498

62. Glycerol 3 phosphate transport in via proton symport (GLY3Pt2)
   Glycerol 3-phosphate [extracellular space] + H+ [extracellular space] -> Glycerol 3-phosphate [cytosol] + H+ [cytosol]
   Genes: GNFGEFAM_03116

63. Glycine betaine transport via ABC system (GLYBabc)
   ATP [cytosol] + Glycine betaine [extracellular space] + H2O [cytosol] -> ADP [cytosol] + Glycine betaine [cytosol] + H+ [cytosol] + Phosphate [cytosol]
   Genes: GNFGEFAM_01927 or GNFGEFAM_02223

64. Sn-Glycerol 3-phosphate transport via ABC system (GLYC3Pabc), EC 3.6.3.20
   ATP [cytosol] + Glycerol 3-phosphate [extracellular space] + H2O [cytosol] -> ADP [cytosol] + Glycerol 3-phosphate [cytosol] + H+ [cytosol] + Phosphate [cytosol]
   Genes: GNFGEFAM_01451 or GNFGEFAM_01528

65. Glycerol-3-phosphate : phosphate antiporter (GLYC3Pt6)
   Glycerol 3-phosphate [extracellular space] + Phosphate [cytosol] -> Glycerol 3-phosphate [cytosol] + Phosphate [extracellular space]
   Genes: GNFGEFAM_03116

66. Gly-Cys ABC transporters (GLYCYSabc)
   ATP [cytosol] + Gly-Cys [extracellular space] + H2O [cytosol] -> ADP [cytosol] + Gly-Cys [cytosol] + Phosphate [cytosol]
   Genes: GNFGEFAM_02052

67. Dipeptide transport via ABC system gly-gln (GLYGLNtr)
   ATP [cytosol] + Gly-Gln [extracellular space] + H2O [cytosol] -> ADP [cytosol] + Gly-Gln [cytosol] + H+ [cytosol] + Phosphate [cytosol]
   Genes: GNFGEFAM_02052

68. Tripeptide transport (GLYGLYGLNtr)
   ATP [cytosol] + Glycine-glycine-glutamine tripeptide [extracellular space] + H2O [cytosol] -> ADP [cytosol] + Glycine-glycine-glutamine tripeptide [cytosol] + H+ [cytosol] + Phosphate [cytosol]
   Genes: GNFGEFAM_02052

69. Gly-Leu ABC transporters (GLYLEUtr)
   ATP [cytosol] + Gly-Leu [extracellular space] + H2O [cytosol] -> ADP [cytosol] + Gly-Leu [cytosol] + Phosphate [cytosol]
   Genes: GNFGEFAM_02052

70. Dipeptide transport via ABC system gly-met (GLYMETtr)
   ATP [cytosol] + Gly-Met [extracellular space] + H2O [cytosol] -> ADP [cytosol] + Gly-Met [cytosol] + H+ [cytosol] + Phosphate [cytosol]
   Genes: GNFGEFAM_02052

71. Gly-Phe ABC transporters (GLYPHEtr)
   ATP [cytosol] + Gly-Phe [extracellular space] + H2O [cytosol] -> ADP [cytosol] + Gly-Phe [cytosol] + Phosphate [cytosol]
   Genes: GNFGEFAM_02052

72. Gly-Try ABC transporters (GLYTYRabc)
   ATP [cytosol] + Gly-Tyr [extracellular space] + H2O [cytosol] -> ADP [cytosol] + Gly-Tyr [cytosol] + Phosphate [cytosol]
   Genes: GNFGEFAM_02052

73. Glycine transport via ABC system (GLYabcpp)
   ATP [cytosol] + Glycine [periplasm] + H2O [cytosol] -> ADP [cytosol] + Glycine [cytosol] + H+ [cytosol] + Phosphate [cytosol]
   Genes: GNFGEFAM_00580 and GNFGEFAM_00581 and GNFGEFAM_00582 and GNFGEFAM_00583

74. Glutathione transport (GTHRDt2_1)
   ATP [cytosol] + Reduced glutathione [extracellular space] + H2O [cytosol] -> ADP [cytosol] + Reduced glutathione [cytosol] + H+ [cytosol] + Phosphate [cytosol]
   Genes: GNFGEFAM_01417 or GNFGEFAM_01458 or (GNFGEFAM_00280 and GNFGEFAM_01417)

75. L-gulonate transport (GULNLtex)
   L-gulonate [extracellular space] <-> L-gulonate [periplasm]
   Genes: GNFGEFAM_00789 or GNFGEFAM_01322 or GNFGEFAM_01429 or GNFGEFAM_02023 or GNFGEFAM_02833

76. H2s transport (diffusion) (H2St1)
   Hydrogen sulfide [cytosol] <-> Hydrogen sulfide [extracellular space]
   Genes: none (spontaneous)

77. Hexadecanoate transport via proton symport (HDCAt2pp)
   H+ [periplasm] + Hexadecanoate (n-C16:0) [periplasm] -> H+ [cytosol] + Hexadecanoate (n-C16:0) [cytosol]
   Genes: GNFGEFAM_02741

78. Mercury transport (HGt)
   Mercury charged 2 [extracellular space] <-> Mercury charged 2 [cytosol]

79. THIA Transport (HIAt)
   3-[(3aS,4S,5R,7aS)-5-hydroxy-7a-methyl-1-oxo-octahydro-1H-indene-4-carboxylate [extracellular space] <-> 3-[(3aS,4S,5R,7aS)-5-hydroxy-7a-methyl-1-oxo-octahydro-1H-indene-4-carboxylate [cytosol]

80. L-histidine transport via ABC system (HISabc), EC 3.6.3.21
   ATP [cytosol] + H2O [cytosol] + L-Histidine [extracellular space] -> ADP [cytosol] + H+ [cytosol] + L-Histidine [cytosol] + Phosphate [cytosol]
   Genes: GNFGEFAM_01324 or GNFGEFAM_01458

81. Ydroxyphenylacetate transport in via proton symporter (HPACt2r)
   4-Hydroxyphenylacetate [extracellular space] + H+ [extracellular space] -> 4-Hydroxyphenylacetate [cytosol] + H+ [cytosol]
   Genes: GNFGEFAM_02620

82. Hydroquinone transport inout via proton symport (HQNt6)
   H+ [extracellular space] + Hydroquinone [extracellular space] <-> H+ [cytosol] + Hydroquinone [cytosol]

83. Indoleacetaldehyde transport  extracellular (ID3ACALDt)
   Indole 3 acetaldehyde [cytosol] <-> Indole 3 acetaldehyde [extracellular space]

84. L-isoleucine transport via ABC system (ILEabc)
   ATP [cytosol] + H2O [cytosol] + L-Isoleucine [extracellular space] -> ADP [cytosol] + H+ [cytosol] + L-Isoleucine [cytosol] + Phosphate [cytosol]
   Genes: GNFGEFAM_01458 or (GNFGEFAM_01432 and GNFGEFAM_01434 and GNFGEFAM_01435)

85. L isoleucine reversible transport via proton symport (ILEt2r)
   H+ [extracellular space] + L-Isoleucine [extracellular space] -> H+ [cytosol] + L-Isoleucine [cytosol]
   Genes: GNFGEFAM_02641 or GNFGEFAM_03680

86. Inositol transport in via ABC transport (INSTabc)
   ATP [cytosol] + H2O [cytosol] + Myo-Inositol [extracellular space] -> ADP [cytosol] + H+ [cytosol] + Myo-Inositol [cytosol] + Phosphate [cytosol]
   Genes: GNFGEFAM_01451

87. Potassium ABC transporter (Kabc), EC 3.6.3.10, 3.6.3.12
   ATP [cytosol] + H2O [cytosol] + Potassium [extracellular space] -> ADP [cytosol] + H+ [cytosol] + Potassium [cytosol] + Phosphate [cytosol]

88. Potassium transport via uniport (facilitated diffusion) (Kt1)
   Potassium [extracellular space] <-> Potassium [cytosol]
   Genes: GNFGEFAM_02715

89. Lactose transport via ABC system (import) (LCTSabc)
   ATP [cytosol] + H2O [cytosol] + Lactose [extracellular space] -> ADP [cytosol] + H+ [cytosol] + Lactose [cytosol] + Phosphate [cytosol]
   Genes: GNFGEFAM_01528 or (GNFGEFAM_00140 and GNFGEFAM_00141 and GNFGEFAM_00143)

90. L-leucine transport via ABC system (LEUabc)
   ATP [cytosol] + H2O [cytosol] + L-Leucine [extracellular space] -> ADP [cytosol] + H+ [cytosol] + L-Leucine [cytosol] + Phosphate [cytosol]
   Genes: GNFGEFAM_01458 or (GNFGEFAM_01432 and GNFGEFAM_01434 and GNFGEFAM_01435)

91. L-leucine transport in via sodium symport (LEUt4rpp)
   L-Leucine [periplasm] + Sodium [periplasm] <-> L-Leucine [cytosol] + Sodium [cytosol]
   Genes: GNFGEFAM_02110

92. Tripeptide transport (LYSGLUGLYtr)
   ATP [cytosol] + H2O [cytosol] + Lysine-glutamine-glycine tripeptide [extracellular space] -> ADP [cytosol] + H+ [cytosol] + Lysine-glutamine-glycine tripeptide [cytosol] + Phosphate [cytosol]
   Genes: GNFGEFAM_02052

93. L lysine transport out via proton antiport reversible (LYSt3r)
   H+ [extracellular space] + L-Lysine [cytosol] -> H+ [cytosol] + L-Lysine [extracellular space]
   Genes: GNFGEFAM_00156 or GNFGEFAM_02045 or GNFGEFAM_04136

94. MALTHPabc
   ATP [cytosol] + H2O [cytosol] + Maltoheptaose [extracellular space] -> ADP [cytosol] + H+ [cytosol] + Maltoheptaose [cytosol] + Phosphate [cytosol]
   Genes: GNFGEFAM_00142 and GNFGEFAM_01527 and GNFGEFAM_01528

95. Maltohexaose transport via ABC system (MALTHXabc)
   ATP [cytosol] + H2O [cytosol] + Maltohexaose [extracellular space] -> ADP [cytosol] + H+ [cytosol] + Maltohexaose [cytosol] + Phosphate [cytosol]
   Genes: GNFGEFAM_01521 and GNFGEFAM_01527 and GNFGEFAM_01528

96. Maltotriose transport via ABC system (MALTTRabc), EC 3.6.3
   ATP [cytosol] + H2O [cytosol] + Maltotriose [extracellular space] -> ADP [cytosol] + H+ [cytosol] + Maltotriose [cytosol] + Phosphate [cytosol]
   Genes: GNFGEFAM_01521 and GNFGEFAM_01527 and GNFGEFAM_01528

97. Maltose transport via ABC system (MALTabc), EC 3.6.3.19
   ATP [cytosol] + H2O [cytosol] + Maltose [extracellular space] -> ADP [cytosol] + H+ [cytosol] + Maltose [cytosol] + Phosphate [cytosol]
   Genes: GNFGEFAM_01521 or GNFGEFAM_01527 or GNFGEFAM_01528 or (GNFGEFAM_00142 and GNFGEFAM_01528) or (GNFGEFAM_01527 and GNFGEFAM_01528) or (GNFGEFAM_00142 and GNFGEFAM_01527 and GNFGEFAM_01528)

98. Maltose transport via PEP:Pyr PTS (MALTpts)
   Maltose [extracellular space] + Phosphoenolpyruvate [cytosol] -> Maltose 6'-phosphate [cytosol] + Pyruvate [cytosol]
   Genes: (GNFGEFAM_00071 and GNFGEFAM_02241 and GNFGEFAM_02349) or (GNFGEFAM_00511 and GNFGEFAM_01742 and GNFGEFAM_02349)

99. D-Malate transport (transport mechanism unknown - evidence from biolog data) (MAL_D_Et)
   D-Malate [extracellular space] <-> D-Malate [cytosol]

100. D-mannose transport via PEP:Pyr PTS (MANpts)
   D-Mannose [extracellular space] + Phosphoenolpyruvate [cytosol] -> D-Mannose 6-phosphate [cytosol] + Pyruvate [cytosol]
   Genes: GNFGEFAM_03733 or (GNFGEFAM_02241 and GNFGEFAM_02349) or (GNFGEFAM_00509 and GNFGEFAM_00511 and GNFGEFAM_02349) or (GNFGEFAM_00509 and GNFGEFAM_02352 and GNFGEFAM_03738)

101. L-Methionine S-oxide transport via ABC system (METSOX1abc)
   ATP [cytosol] + H2O [cytosol] + L-Methionine Sulfoxide [extracellular space] -> ADP [cytosol] + H+ [cytosol] + L-Methionine Sulfoxide [cytosol] + Phosphate [cytosol]
   Genes: GNFGEFAM_01095

102. L-Methionine R-oxide transport via ABC system (METSOX2abc)
   ATP [cytosol] + H2O [cytosol] + L-methionine-R-sulfoxide [extracellular space] -> ADP [cytosol] + H+ [cytosol] + L-methionine-R-sulfoxide [cytosol] + Phosphate [cytosol]
   Genes: GNFGEFAM_01095

103. L methionine R oxide transport via ABC system (METSRabc)
   ATP [cytosol] + H2O [cytosol] + L methionine R oxide [extracellular space] -> ADP [cytosol] + H+ [cytosol] + L methionine R oxide [cytosol] + Phosphate [cytosol]
   Genes: GNFGEFAM_01093 and GNFGEFAM_01094 and GNFGEFAM_01095

104. L methionine S oxide transport via ABC system (METSabc)
   ATP [cytosol] + H2O [cytosol] + L Methionine S oxide [extracellular space] -> ADP [cytosol] + H+ [cytosol] + L Methionine S oxide [cytosol] + Phosphate [cytosol]
   Genes: GNFGEFAM_01093 and GNFGEFAM_01094 and GNFGEFAM_01095

105. L-methionine transport via ABC system (METabc)
   ATP [cytosol] + H2O [cytosol] + L-Methionine [extracellular space] -> ADP [cytosol] + H+ [cytosol] + L-Methionine [cytosol] + Phosphate [cytosol]
   Genes: GNFGEFAM_01458 or GNFGEFAM_02233 or GNFGEFAM_03275 or (GNFGEFAM_01095 and GNFGEFAM_03275) or (GNFGEFAM_02233 and GNFGEFAM_03275) or (GNFGEFAM_01093 and GNFGEFAM_01094 and GNFGEFAM_01095) or (GNFGEFAM_01095 and GNFGEFAM_02233 and GNFGEFAM_03275)

106. Magnesium transport in/out via permease (no H+) (MGt5)
   Magnesium [cytosol] <-> Magnesium [extracellular space]
   Genes: GNFGEFAM_00826

107. D-Mannitol 1-phosphate transport (transport mechanism unknown - evidence from biolog data) (MNL1P_Et)
   D-Mannitol 1-phosphate [extracellular space] <-> D-Mannitol 1-phosphate [cytosol]

108. Mannitol transport via PEP:Pyr PTS (MNLpts)
   D-Mannitol [extracellular space] + Phosphoenolpyruvate [cytosol] -> D-Mannitol 1-phosphate [cytosol] + Pyruvate [cytosol]
   Genes: GNFGEFAM_03733 or (GNFGEFAM_00511 and GNFGEFAM_02349) or (GNFGEFAM_01674 and GNFGEFAM_02349)

109. Manganese transport via ABC system (MNabc), EC 3.6.3.35
   ATP [cytosol] + H2O [cytosol] + Manganese [extracellular space] -> ADP [cytosol] + H+ [cytosol] + Manganese [cytosol] + Phosphate [cytosol]
   Genes: GNFGEFAM_03571 or (GNFGEFAM_00008 and GNFGEFAM_00009) or (GNFGEFAM_00008 and GNFGEFAM_00010)

110. Molybdate transport via ABC system (MOBDabc), EC 3.6.3.29
   ATP [cytosol] + H2O [cytosol] + Molybdate [extracellular space] -> ADP [cytosol] + H+ [cytosol] + Molybdate [cytosol] + Phosphate [cytosol]
   Genes: GNFGEFAM_00283 or GNFGEFAM_00599 or (GNFGEFAM_00599 and GNFGEFAM_01009)

111. NADH: quinone oxidoreductas, NQR-type (NADHNQR)
   4 H+ [cytosol] + Sodium [cytosol] + NADH [cytosol] + Ubiquinone-8 [cytosol] -> 3 H+ [periplasm] + Sodium [periplasm] + NAD+ [cytosol] + Ubiquinol-8 [cytosol]
   Genes: GNFGEFAM_01155

112. Nickel transport via ABC system (NIabc), EC 3.6.3.24
   ATP [cytosol] + H2O [cytosol] + Nickel [extracellular space] -> ADP [cytosol] + H+ [cytosol] + Nickel [cytosol] + Phosphate [cytosol]
   Genes: GNFGEFAM_01415 or GNFGEFAM_01927

113. Octadecanoate transport via proton symport (OCDCAt2pp)
   H+ [periplasm] + Octadecanoate (n-C18:0) [periplasm] -> H+ [cytosol] + Octadecanoate (n-C18:0) [cytosol]
   Genes: GNFGEFAM_02740

114. Octadecenoate transport via proton symport (OCDCEAt2pp)
   H+ [periplasm] + Octadecenoate (n-C18:1) [periplasm] -> H+ [cytosol] + Octadecenoate (n-C18:1) [cytosol]
   Genes: GNFGEFAM_02740

115. PACt2r
   H+ [extracellular space] + Phenylacetic acid [extracellular space] -> H+ [cytosol] + Phenylacetic acid [cytosol]

116. PIMEtr
   Pimelate [extracellular space] -> Pimelate [cytosol]

117. Phosphate transport in/out via three Na+ symporter (PIt7)
   3 Sodium [extracellular space] + Phosphate [extracellular space] -> 3 Sodium [cytosol] + Phosphate [cytosol]
   Genes: GNFGEFAM_01660

118. Propanoyl phosphate transport (transport mechanism unknown - evidence from biolog data) (PPAP_Et)
   Propanoyl phosphate [extracellular space] <-> Propanoyl phosphate [cytosol]

119. Tripeptide Opp3 transport (PROHISGLUtr)
   ATP [cytosol] + H2O [cytosol] + Proline-histidine-glutamine tripeptide [extracellular space] -> ADP [cytosol] + H+ [cytosol] + Phosphate [cytosol] + Proline-histidine-glutamine tripeptide [cytosol]
   Genes: GNFGEFAM_02947 and GNFGEFAM_02948

120. L-proline transport via ABC system (PROabc)
   ATP [cytosol] + H2O [cytosol] + L-Proline [extracellular space] -> ADP [cytosol] + H+ [cytosol] + Phosphate [cytosol] + L-Proline [cytosol]
   Genes: GNFGEFAM_01458 or GNFGEFAM_02223

121. Putrescine transport via ABC system (PTRCabc), EC 3.6.3.31
   ATP [cytosol] + H2O [cytosol] + Putrescine [extracellular space] -> ADP [cytosol] + H+ [cytosol] + Phosphate [cytosol] + Putrescine [cytosol]
   Genes: GNFGEFAM_01451 or GNFGEFAM_02058 or (GNFGEFAM_01010 and GNFGEFAM_02058)

122. Agmatine/putrescine antiporter (periplasm) (AGMPTRCtpp)
   Agmatine [periplasm] + Putrescine [cytosol] <-> Agmatine [cytosol] + Putrescine [periplasm]
   Genes: GNFGEFAM_02271

123. L-rhamnose transport (ATP-dependent) (RMNabc)
   ATP [cytosol] + H2O [cytosol] + L-Rhamnose [extracellular space] -> ADP [cytosol] + H+ [cytosol] + Phosphate [cytosol] + L-Rhamnose [cytosol]
   Genes: GNFGEFAM_00277 and GNFGEFAM_02007

124. Nicotinamide riboside transport into periplasm (RNAMtex)
   N Ribosylnicotinamide [extracellular space] -> N Ribosylnicotinamide [periplasm]

125. Nicotinamide riboside transport (RNAMtpp)
   N Ribosylnicotinamide [periplasm] -> N Ribosylnicotinamide [cytosol]
   Genes: GNFGEFAM_00589

126. Salicin transport via PEP:Pyr PTS (SALCpts)
   Phosphoenolpyruvate [cytosol] + Salicin [extracellular space] -> Pyruvate [cytosol] + Salicin 6-phosphate [cytosol]
   Genes: GNFGEFAM_02349 or (GNFGEFAM_00511 and GNFGEFAM_02187 and GNFGEFAM_02349)

127. Tripeptide transport (SERGLUGLNtr)
   ATP [cytosol] + H2O [cytosol] + Serine-glutamine-glycine tripeptide [extracellular space] -> ADP [cytosol] + H+ [cytosol] + Phosphate [cytosol] + Serine-glutamine-glycine tripeptide [cytosol]
   Genes: GNFGEFAM_02052 or (GNFGEFAM_02947 and GNFGEFAM_02948)

128. SKMt2
   H+ [extracellular space] + Shikimate [extracellular space] -> H+ [cytosol] + Shikimate [cytosol]
   Genes: GNFGEFAM_03218

129. Sulfate transport in via proton symport (SO4t2)
   H+ [extracellular space] + Sulfate [extracellular space] -> H+ [cytosol] + Sulfate [cytosol]
   Genes: GNFGEFAM_02839

130. Spermidine transport via ABC system (SPMDabc), EC 3.6.3.31
   ATP [cytosol] + H2O [cytosol] + Spermidine [extracellular space] -> ADP [cytosol] + H+ [cytosol] + Phosphate [cytosol] + Spermidine [cytosol]
   Genes: GNFGEFAM_01451 or GNFGEFAM_02058 or (GNFGEFAM_01010 and GNFGEFAM_02058)

131. STFRNBt
   Staphyloferrin B [cytosol] -> Staphyloferrin B [extracellular space]
   Genes: GNFGEFAM_00880

132. Sucrose ABC transporter (periplasm) (SUCRabcpp_syn)
   ATP [cytosol] + H2O [cytosol] + Sucrose [periplasm] -> ADP [cytosol] + H+ [cytosol] + Phosphate [cytosol] + Sucrose [cytosol]
   Genes: GNFGEFAM_00142

133. Sucrose transport via PEP:Pyr PTS (SUCpts)
   Phosphoenolpyruvate [cytosol] + Sucrose [extracellular space] -> Pyruvate [cytosol] + Sucrose 6-phosphate [cytosol]
   Genes: GNFGEFAM_02349 or GNFGEFAM_03733 or (GNFGEFAM_00511 and GNFGEFAM_02349) or (GNFGEFAM_00511 and GNFGEFAM_02349 and GNFGEFAM_03414)

134. Sulfate transport via ABC system (SULabc), EC 3.6.3.25
   ATP [cytosol] + H2O [cytosol] + Sulfate [extracellular space] -> ADP [cytosol] + H+ [cytosol] + Phosphate [cytosol] + Sulfate [cytosol]
   Genes: GNFGEFAM_00599 or GNFGEFAM_01009 or GNFGEFAM_02058 or (GNFGEFAM_00599 and GNFGEFAM_01009)

135. Sulfur diffusion (St)
   Sulfur [extracellular space] <-> Sulfur [cytosol]
   Genes: none (spontaneous)

136. L-tartrate transport (transport mechanism unknown - evidence from biolog data) (TARTR_L_Et)
   L-tartrate [extracellular space] <-> L-tartrate [cytosol]

137. Thymine transport inout via proton symport (THMt6)
   H+ [extracellular space] + Thymine [extracellular space] -> H+ [cytosol] + Thymine [cytosol]

138. Trehalose  transport via ABC system (TREabc)
   ATP [cytosol] + H2O [cytosol] + Trehalose [extracellular space] -> ADP [cytosol] + H+ [cytosol] + Phosphate [cytosol] + Trehalose [cytosol]
   Genes: GNFGEFAM_00142 and GNFGEFAM_01527 and GNFGEFAM_01528

139. Trehalose transport via PEP:Pyr PTS (TREpts), EC 2.7.1.69
   Phosphoenolpyruvate [cytosol] + Trehalose [extracellular space] -> Pyruvate [cytosol] + Alpha,alpha'-Trehalose 6-phosphate [cytosol]
   Genes: GNFGEFAM_02349 or GNFGEFAM_03733 or (GNFGEFAM_00511 and GNFGEFAM_02349)

140. Thiosulfate permease (TSULP)
   H+ [extracellular space] + Thiosulfate [extracellular space] -> H+ [cytosol] + Thiosulfate [cytosol]
   Genes: GNFGEFAM_01576

141. Thiosulfate transport via ABC system (TSULabc), EC 3.6.3.25
   ATP [cytosol] + H2O [cytosol] + Thiosulfate [extracellular space] -> ADP [cytosol] + H+ [cytosol] + Phosphate [cytosol] + Thiosulfate [cytosol]
   Genes: GNFGEFAM_00599 or GNFGEFAM_01009 or (GNFGEFAM_00599 and GNFGEFAM_01009)

142. Tetradecanoate transport via proton symport (TTDCAt2pp)
   H+ [periplasm] + Tetradecanoate (n-C14:0) [periplasm] -> H+ [cytosol] + Tetradecanoate (n-C14:0) [cytosol]
   Genes: GNFGEFAM_02739

143. L-valine transport via ABC system (VALabc)
   ATP [cytosol] + H2O [cytosol] + L-Valine [extracellular space] -> ADP [cytosol] + H+ [cytosol] + Phosphate [cytosol] + L-Valine [cytosol]
   Genes: GNFGEFAM_01458 or (GNFGEFAM_01432 and GNFGEFAM_01434 and GNFGEFAM_01435)

144. L valine reversible transport via proton symport (VALt2r)
   H+ [extracellular space] + L-Valine [extracellular space] -> H+ [cytosol] + L-Valine [cytosol]
   Genes: GNFGEFAM_02641 or GNFGEFAM_03680

145. Oligo-xylan ABC transport (XYLANabc)
   ATP [cytosol] + H2O [cytosol] + Xylan (4 backbone units, 1 glcur side chain) [extracellular space] -> ADP [cytosol] + H+ [cytosol] + Phosphate [cytosol] + Xylan (4 backbone units, 1 glcur side chain) [cytosol]
   Genes: GNFGEFAM_00277 and GNFGEFAM_02007

146. Xylobiose ABC transport (XYLBabc)
   ATP [cytosol] + H2O [cytosol] + Xylobiose [extracellular space] -> ADP [cytosol] + H+ [cytosol] + Phosphate [cytosol] + Xylobiose [cytosol]

147. D-xylose transport via ABC system (XYLabc)
   ATP [cytosol] + H2O [cytosol] + D-Xylose [extracellular space] -> ADP [cytosol] + H+ [cytosol] + Phosphate [cytosol] + D-Xylose [cytosol]
   Genes: (GNFGEFAM_00277 and GNFGEFAM_02007) or (GNFGEFAM_03688 and GNFGEFAM_03689)

148. Zinc transport via ABC system (ZNabc), EC 3.6.3.5
   ATP [cytosol] + H2O [cytosol] + Zinc [extracellular space] -> ADP [cytosol] + H+ [cytosol] + Phosphate [cytosol] + Zinc [cytosol]
   Genes: GNFGEFAM_00598 and GNFGEFAM_01349

149. Facilitated diffusion (r0963)
   Folate [extracellular space] -> Folate [cytosol]
   Genes: GNFGEFAM_02223

150. Acetoin transport via ABC system (ACTNabc)
   R Acetoin [extracellular space] + ATP [cytosol] + H2O [cytosol] -> R Acetoin [cytosol] + ADP [cytosol] + H+ [cytosol] + Phosphate [cytosol]
   Genes: GNFGEFAM_00946 or (GNFGEFAM_00946 and GNFGEFAM_00947)

151. Acetoin efflux  via ABC system (ACTNabc1)
   R Acetoin [cytosol] + ATP [cytosol] + H2O [cytosol] -> R Acetoin [extracellular space] + ADP [cytosol] + H+ [cytosol] + Phosphate [cytosol]
   Genes: GNFGEFAM_00946 and GNFGEFAM_00947

152. D-methionine transport via ABC system (METDabc)
   ATP [cytosol] + H2O [cytosol] + D-Methionine [extracellular space] -> ADP [cytosol] + H+ [cytosol] + D-Methionine [cytosol] + Phosphate [cytosol]
   Genes: GNFGEFAM_01095 or (GNFGEFAM_02231 and GNFGEFAM_03275) or (GNFGEFAM_02233 and GNFGEFAM_03275) or (GNFGEFAM_01093 and GNFGEFAM_01094 and GNFGEFAM_01095)

153. Methionine antiporter (METte)
   H+ [extracellular space] + D-Methionine [cytosol] -> H+ [cytosol] + D-Methionine [extracellular space]

154. D-ribose transport via ABC system (RIBabc), EC 3.6.3.17
   ATP [cytosol] + H2O [cytosol] + D-Ribose [extracellular space] -> ADP [cytosol] + H+ [cytosol] + Phosphate [cytosol] + D-Ribose [cytosol]
   Genes: GNFGEFAM_01528 or GNFGEFAM_02329 or GNFGEFAM_03689 or (GNFGEFAM_00142 and GNFGEFAM_01528) or (GNFGEFAM_03689 and GNFGEFAM_04080) or (GNFGEFAM_00142 and GNFGEFAM_01527 and GNFGEFAM_01528) or (GNFGEFAM_02330 and GNFGEFAM_03689 and GNFGEFAM_04080) or (GNFGEFAM_03689 and GNFGEFAM_04079 and GNFGEFAM_04080)

155. D ribose transport out via ABC system (RIBabc1)
   ATP [cytosol] + H2O [cytosol] + D-Ribose [cytosol] -> ADP [cytosol] + H+ [cytosol] + Phosphate [cytosol] + D-Ribose [extracellular space]
   Genes: GNFGEFAM_03689 and GNFGEFAM_04079 and GNFGEFAM_04080

Genes: GNFGEFAM_00789, GNFGEFAM_01322, GNFGEFAM_01429, GNFGEFAM_02023, GNFGEFAM_02833, GNFGEFAM_03733, GNFGEFAM_00511, GNFGEFAM_02349, GNFGEFAM_02241, GNFGEFAM_00946, GNFGEFAM_00947, GNFGEFAM_02271, GNFGEFAM_02052, GNFGEFAM_01458, GNFGEFAM_01432, GNFGEFAM_01434, GNFGEFAM_01435, GNFGEFAM_02187, GNFGEFAM_01527, GNFGEFAM_01528, GNFGEFAM_01067, GNFGEFAM_02781, GNFGEFAM_02782, GNFGEFAM_02290, GNFGEFAM_01927, GNFGEFAM_02223, GNFGEFAM_00231, GNFGEFAM_01796, GNFGEFAM_01821, GNFGEFAM_02739, GNFGEFAM_00278, GNFGEFAM_00279, GNFGEFAM_00317, GNFGEFAM_03323, GNFGEFAM_03461, GNFGEFAM_00284, GNFGEFAM_02058, GNFGEFAM_00853, GNFGEFAM_00852, GNFGEFAM_00509, GNFGEFAM_03734, GNFGEFAM_03735, GNFGEFAM_02164, GNFGEFAM_03108, GNFGEFAM_03127, GNFGEFAM_00142, GNFGEFAM_03918, GNFGEFAM_00071, GNFGEFAM_01099, GNFGEFAM_01097, GNFGEFAM_01100, GNFGEFAM_01032, GNFGEFAM_02498, GNFGEFAM_03116, GNFGEFAM_01451, GNFGEFAM_00580, GNFGEFAM_00581, GNFGEFAM_00582, GNFGEFAM_00583, GNFGEFAM_01417, GNFGEFAM_00280, GNFGEFAM_02741, GNFGEFAM_01324, GNFGEFAM_02620, GNFGEFAM_02641, GNFGEFAM_03680, GNFGEFAM_02715, GNFGEFAM_00140, GNFGEFAM_00141, GNFGEFAM_00143, GNFGEFAM_02110, GNFGEFAM_00156, GNFGEFAM_02045, GNFGEFAM_04136, GNFGEFAM_01521, GNFGEFAM_01742, GNFGEFAM_02352, GNFGEFAM_03738, GNFGEFAM_01095, GNFGEFAM_02231, GNFGEFAM_03275, GNFGEFAM_02233, GNFGEFAM_01093, GNFGEFAM_01094, GNFGEFAM_00826, GNFGEFAM_01674, GNFGEFAM_03571, GNFGEFAM_00008, GNFGEFAM_00009, GNFGEFAM_00010, GNFGEFAM_00283, GNFGEFAM_00599, GNFGEFAM_01009, GNFGEFAM_01155, GNFGEFAM_01415, GNFGEFAM_02740, GNFGEFAM_01660, GNFGEFAM_02947, GNFGEFAM_02948, GNFGEFAM_01010, GNFGEFAM_02329, GNFGEFAM_03689, GNFGEFAM_04080, GNFGEFAM_02330, GNFGEFAM_04079, GNFGEFAM_00277, GNFGEFAM_02007, GNFGEFAM_00589, GNFGEFAM_03218, GNFGEFAM_02839, GNFGEFAM_00880, GNFGEFAM_03414, GNFGEFAM_01576, GNFGEFAM_03688, GNFGEFAM_00598, GNFGEFAM_01349